AGORA2 Moraxella catarrhalis 103P14B1: Glycolysis/gluconeogenesis
Organism: Moraxella catarrhalis 103P14B1
21 reactions and 25 genes.
Reactions are grouped by the subsystem they have in other AGORA2 strains.

reaction | equation | compartment | EC | gene rule | PMID
Aldehyde Dehydrogenase (Acetaldehyde, NAD) | Acetaldehyde + H2O + NAD+ → Acetate + 2 H+ + NADH | cytoplasm | 1.2.1.3, 1.2.1.5 | E9K_RS00410 or E9K_RS00415 or WP_003660690.1 | -
Enolase | D-Glycerate 2-phosphate ⇌ H2O + Phosphoenolpyruvate | cytoplasm | 4.2.1.11 | 857579.3.1474_3.peg | -
Fructose-Bisphosphate Aldolase | D-Fructose 1,6-bisphosphate ⇌ Dihydroxyacetone phosphate + Glyceraldehyde 3-phosphate | cytoplasm | 4.1.2.13 | 857579.3.1119_5.peg | -
Triose-Phosphate Isomerase | Dihydroxyacetone phosphate ⇌ Glyceraldehyde 3-phosphate | cytoplasm | 5.3.1.1 | 857579.3.967_45.peg | -
Glyceraldehyde-3-Phosphate Dehydrogenase | Glyceraldehyde 3-phosphate + NAD+ + phosphate ⇌ 3-Phospho-D-glyceroyl phosphate + H+ + NADH | cytoplasm | 1.2.1.12, 1.2.1.59 | 857579.3.890_11.peg | -
Diphosphoglyceromutase | 3-Phospho-D-glyceroyl phosphate ⇌ 2,3-bisphosphonato-D-glycerate(5-) + H+ | cytoplasm | 5.4.2.4 | E9K_RS03275 or WP_003657205.1 | -
D-Glyceraldehyde-3-phosphate:NADP+ oxidoreductase(phosphorylating) | Glyceraldehyde 3-phosphate + NADP+ + phosphate ⇌ 3-Phospho-D-glyceroyl phosphate + H+ + NADPH | cytoplasm | 1.2.1.13, 1.2.1.59 | 857579.3.766_15.peg | -
Phosphoglycerate Kinase | 3-Phospho-D-glycerate + ATP ⇌ 3-Phospho-D-glyceroyl phosphate + ADP | cytoplasm | 2.7.2.3 | 857579.3.1116_30.peg | -
Fructose-Bisphosphatase | D-Fructose 1,6-bisphosphate + H2O → D-Fructose 6-phosphate + phosphate | cytoplasm | 3.1.3.11 | 857579.3.252_8.peg | -
beta-D-Glucose 6-phosphate ketol-isomerase | beta-D-glucose 6-phosphate ⇌ D-Fructose 6-phosphate | cytoplasm | 5.3.1.9 | E9K_RS03140 or WP_003657259.1 | -
Glucose-6-Phosphate Isomerase | D-Glucose 6-phosphate ⇌ D-Fructose 6-phosphate | cytoplasm | 5.3.1.9 | 857579.3.704_27.peg | -
L-Lactate Dehydrogenase | L-lactate + NAD+ ⇌ H+ + NADH + Pyruvate | cytoplasm | 1.1.1.27 | E9K_RS07695 or E9K_RS07695 | -
phosphoenolpyruvate synthase | ATP + H2O + Pyruvate → AMP + 2 H+ + Phosphoenolpyruvate + phosphate | cytoplasm | 2.7.9.2 | E9K_RS04665 or WP_003657884.1 | -
pyruvate dehydrogenase (dihydrolipoamide) reversible | S-Acetyldihydrolipoamide + CoA ⇌ Acetyl-CoA + dihydrolipoamide | cytoplasm | 2.3.1.12 | E9K_RS08030 | -
pyruvate dehydrogenase (dihydrolipoamide dehydrogenase) | dihydrolipoamide + NAD+ → H+ + lipoamide + NADH | cytoplasm | 1.8.1.4 | E9K_RS02030 or E9K_RS08610 | -
Phosphoenolpyruvate Carboxykinase (GTP) | GTP + Oxaloacetate → CO2 + GDP + Phosphoenolpyruvate | cytoplasm | 4.1.1.32 | 857579.3.1364_21.peg | -
Phosphofructokinase | ATP + D-Tagatose 6-phosphate → ADP + H+ + D-Tagatose 1,6-biphosphate | cytoplasm | 2.7.1.11 | E9K_RS02510 or ispE | -
Phosphoglycerate Mutase | D-Glycerate 2-phosphate ⇌ 3-Phospho-D-glycerate | cytoplasm | 5.4.2.1, 5.4.2.11, 5.4.2.12 | 857579.3.1081_34.peg | -
Phosphoglucomutase | D-Glucose 1-phosphate ⇌ D-Glucose 6-phosphate | cytoplasm | 5.4.2.2, 5.4.2.5, 5.4.2.8 | - | -
alpha-D-Glucose 6-phosphate ketol-isomerase | D-Glucose 6-phosphate ⇌ beta-D-glucose 6-phosphate | cytoplasm | 5.3.1.9 | E9K_RS03140 or WP_003657259.1 | -
D-Glyceraldehyde:NAD+ Oxidoreductase Ec:1.2.1.3 | D-Glyceraldehyde + H2O + NAD+ ⇌ D-glycerate + 2 H+ + NADH | cytoplasm | 1.2.1.3 | WP_003660690.1 or E9K_RS00415 or E9K_RS00410 | -

Genes: E9K_RS00410, E9K_RS00415, WP_003660690.1, E9K_RS03275, WP_003657205.1, 857579.3.1474_3.peg, 857579.3.1119_5.peg, 857579.3.252_8.peg, E9K_RS03140, WP_003657259.1, 857579.3.890_11.peg, 857579.3.766_15.peg, E9K_RS07695, E9K_RS08030, E9K_RS02030, E9K_RS08610, 857579.3.1364_21.peg, E9K_RS02510, ispE, 857579.3.704_27.peg, 857579.3.1116_30.peg, 857579.3.1081_34.peg, E9K_RS04665, WP_003657884.1, 857579.3.967_45.peg